One subsystem of SRR9205559.asm1 (Gibbons-Lab/2021_microbiome_course_data), a genome-scale metabolic model of an organism or community that the file does not name: 8 reactions and 10 genes.
The model file names no subsystems; reactions are grouped by the subsystem or pathway that their identifiers have in BiGG, VMH, KEGG or MetaCyc, so a group may be only a fragment of its pathway.

1. 1,3-propanediol dehydrogenase, EC 1.1.1.202
   3-Hydroxypropanal + H+ + NADH <=> 1,3-Propanediol + NAD+  (cytosol)
   Genes: k141_85_419
   Rhea 23188, 23189; KEGG R03119; MetaNetX MNXR94691

2. Glycerol-3-phosphate dehydrogenase (FAD), EC 1.1.5.3, 1.1.99.5
   FAD + Glycerol 3-phosphate <=> Dihydroxyacetone phosphate + FADH2  (cytosol)
   Genes: k141_85_317
   Rhea 31283, 31284; KEGG R00848; MetaNetX MNXR99875

3. Isobutyryl-CoA mutase, EC 5.4.99.13
   Butanoyl-CoA <=> Isobutyryl-CoA  (cytosol)
   Genes: k141_59_166
   Rhea 13141, 13142; KEGG R01181; MetaNetX MNXR100777

4. Inositol 2-dehydrogenase, EC 1.1.1.18
   Myo-Inositol + NAD+ => 2-Inosose + H+ + NADH  (cytosol)
   Genes: k141_1_177
   Rhea 16949, 16950; KEGG R01183; MetaNetX MNXR100842

5. 3-oxoacid CoA-transferase (Succinyl-CoA: acetoacetate), EC 2.8.3.5
   Acetoacetate + Succinyl-CoA <=> Acetoacetyl-CoA + Succinate  (cytosol)
   Genes: k141_95_94
   Rhea 25480, 25481; KEGG R00410; MetaNetX MNXR102148

6. Fumarate reductase / succinate dehydrogenase (irreversible) (periplasmic, membrane potential dissipating)
   2 H+ [periplasm] + Menaquinone 8 [cytosol] + Succinate [cytosol] => Fumarate [cytosol] + 2 H+ [cytosol] + Menaquinol 8 [cytosol]
   Genes: k141_84_24 or (k141_1_89 and k141_1_90 and k141_1_91)
   MetaNetX MNXR99638

7. Pyruvate,phosphate dikinase., EC 2.7.9.1
   ATP + Phosphate + Pyruvate => AMP + H+ + Phosphoenolpyruvate + Diphosphate  (cytosol)
   Genes: k141_77_255
   Rhea 10756, 10757; KEGG R00206; MetaNetX MNXR103107

8. Vinylacetyl-CoA Delta-isomerase, EC 5.3.3.3
   Vinylacetyl-CoA <=> Crotonoyl-CoA  (cytosol)
   Rhea 10572, 10573; KEGG R03031; MetaNetX MNXR105181

Genes: k141_85_419, k141_84_24, k141_1_89, k141_1_90, k141_1_91, k141_85_317, k141_59_166, k141_1_177, k141_95_94, k141_77_255

Subsystem: Central Metabolism